Cofactor and Prosthetic Group Biosynthesis in Clostridium acetobutylicum ATCC 824
Subsystem of Clostridium acetobutylicum ATCC 824 (jmcamza/biotech-strains-gems), a genome-scale metabolic model of Clostridium acetobutylicum ATCC 824. It holds 107 reactions and 83 genes.
The model file names no subsystems; reactions are grouped by the subsystem or pathway that their identifiers have in BiGG, VMH, KEGG or MetaCyc, so a group may be only a fragment of its pathway.

- Apoprotein + CoA -> Acyl carrier protein + H+ + Adenosine 3',5'-bisphosphate in the cytosol. Acyl-carrier protein synthase (EC 2.7.8.7), encoded by NP_347129.1 or NP_347957.1.
- Chorismate + L-Glutamine -> 4-amino-4-deoxychorismate + L-Glutamate in the cytosol. 4-amino-4-deoxychorismate synthase (EC 2.6.1.85), no gene assigned.
- 4-amino-4-deoxychorismate -> 4-Aminobenzoate + H+ + Pyruvate in the cytosol. 4-aminobenzoate synthase (EC 4.1.3.38), encoded by NP_348311.1.
- Glyceraldehyde 3-phosphate + H+ + Pyruvate -> CO2 + 1-deoxy-D-xylulose 5-phosphate in the cytosol. 1-deoxy-D-xylulose 5-phosphate synthase (EC 2.2.1.7), encoded by NP_149269.1 or NP_348696.1.
- 1-deoxy-D-xylulose 5-phosphate + H+ + NADPH -> 2-C-methyl-D-erythritol 4-phosphate + NADP+ in the cytosol. 1-deoxy-D-xylulose reductoisomerase (EC 1.1.1.267), encoded by NP_348420.1.
- 2-C-methyl-D-erythritol 4-phosphate + CTP + H+ -> 4-(cytidine 5'-diphospho)-2-C-methyl-D-erythritol + Diphosphate in the cytosol. 2-C-methyl-D-erythritol 4-phosphate cytidylyltransferase (EC 2.7.7.60), encoded by NP_349781.1.
- 4-(cytidine 5'-diphospho)-2-C-methyl-D-erythritol + ATP -> 2-phospho-4-(cytidine 5'-diphospho)-2-C-methyl-D-erythritol + ADP + H+ in the cytosol. 4-(cytidine 5'-diphospho)-2-C-methyl-D-erythritol kinase (EC 2.7.1.148), encoded by NP_349504.1.
- 2-phospho-4-(cytidine 5'-diphospho)-2-C-methyl-D-erythritol -> 2-C-methyl-D-erythritol 2,4-cyclodiphosphate + CMP in the cytosol. 2-C-methyl-D-erythritol 2,4-cyclodiphosphate synthase (EC 4.6.1.12), encoded by NP_347074.1.
- 2-C-methyl-D-erythritol 2,4-cyclodiphosphate + NADH -> 1-hydroxy-2-methyl-2-(E)-butenyl 4-diphosphate + H2O + NAD+ in the cytosol. 2C-methyl-D-erythritol 2,4 cyclodiphosphate dehydratase, encoded by NP_348422.1 or NP_349324.1.
- H+ + 1-hydroxy-2-methyl-2-(E)-butenyl 4-diphosphate + NADH -> Dimethylallyl diphosphate + H2O + NAD+ in the cytosol. 1-hydroxy-2-methyl-2-(E)-butenyl 4-diphosphate reductase (dmpp) (EC 1.17.1.2), encoded by NP_348471.1.
- Dimethylallyl diphosphate + Isopentenyl diphosphate -> Geranyl diphosphate + Diphosphate in the cytosol. Dimethylallyltranstransferase (EC 2.5.1.1), encoded by NP_348699.1.
- Geranyl diphosphate + Isopentenyl diphosphate -> Farnesyl diphosphate + Diphosphate in the cytosol. Geranyltranstransferase (EC 2.5.1.10), encoded by NP_348699.1.
- Farnesyl diphosphate + 5 Isopentenyl diphosphate -> All-trans-Octaprenyl diphosphate + 5 Diphosphate in the cytosol. Octaprenyl pyrophosphate synthase (EC 2.5.1.90), no gene assigned.
- 1,4-Dihydroxy-2-naphthoate + All-trans-Octaprenyl diphosphate -> 2-Demethylmenaquinone 8 + CO2 + H+ + Diphosphate in the cytosol. 1,4-dihydroxy-2-naphthoate octaprenyltransferase, no gene assigned.
- 1,4-Dihydroxy-2-naphthoate + H+ + All-trans-Octaprenyl diphosphate -> 2-Demethylmenaquinol 8 + CO2 + Diphosphate in the cytosol. 1,4-dihydroxy-2-naphthoate octaprenyltransferase (EC 2.5.1.74), no gene assigned.
- 2-Demethylmenaquinol 8 + S-Adenosyl-L-methionine -> S-Adenosyl-L-homocysteine + H+ + Menaquinol 8 in the cytosol. S-adenosylmethione:2-demthylmenaquinole methyltransferase (menaquinone 8) (EC 2.1.1.163), encoded by NP_347565.1.
- 4-Hydroxybenzoate + All-trans-Octaprenyl diphosphate -> 3-Octaprenyl-4-hydroxybenzoate + Diphosphate in the cytosol. Hydroxybenzoate octaprenyltransferase (EC 2.5.1.39), no gene assigned.
- 3-Octaprenyl-4-hydroxybenzoate + H+ -> 2-Octaprenylphenol + CO2 in the cytosol. Octaprenyl-hydroxybenzoate decarboxylase (EC 4.1.1.98), no gene assigned.
- 2-Octaprenylphenol + 0.5 O2 -> 2-Octaprenyl-6-hydroxyphenol in the cytosol. 2-Octaprenylphenol hydroxylase, encoded by NP_346680.1.
- Farnesyl diphosphate + 8 Isopentenyl diphosphate -> 8 Diphosphate + Undecaprenyl diphosphate in the cytosol. Undecaprenyl diphosphate synthase (EC 2.5.1, 2.5.1.31, 2.5.1.), encoded by NP_348060.1 or NP_348416.1.
- H+ + 1-hydroxy-2-methyl-2-(E)-butenyl 4-diphosphate + NADH -> H2O + Isopentenyl diphosphate + NAD+ in the cytosol. 1-hydroxy-2-methyl-2-(E)-butenyl 4-diphosphate reductase (ipdp) (EC 1.17.1.2), encoded by NP_348471.1.
- ATP + L-Cysteine + 1-deoxy-D-xylulose 5-phosphate + L-Tyrosine -> 4-Methyl-5-(2-phosphoethyl)-thiazole + L-Alanine + AMP + CO2 + H+ + H2O + Diphosphate + 4-Hydroxy-benzyl alcohol in the cytosol. Thiazole phosphate synthesis, encoded by NP_347984.1 or NP_349524.1 or (NP_347544.1 and NP_349573.1).
- 2-Methyl-4-amino-5-hydroxymethylpyrimidine diphosphate + 4-Methyl-5-(2-phosphoethyl)-thiazole + H+ -> Diphosphate + Thiamin monophosphate in the cytosol. Thiamine-phosphate diphosphorylase (EC 2.5.1.3), encoded by NP_347135.1 or NP_349522.1 or NP_349695.1.
- ATP + Thiamin monophosphate -> ADP + Thiamine diphosphate in the cytosol. Thiamine-phosphate kinase (EC 2.7.4.16), no gene assigned.
- 2 H2O + Thiamine diphosphate -> H+ + 2 Phosphate + Thiamin in the cytosol. Acidphosphatase (EC 3.1.3.2), no gene assigned.
- ATP + Dihydropteroate + L-Glutamate -> ADP + 7,8-Dihydrofolate + H+ + Phosphate in the cytosol. Dihydrofolate synthase (EC 6.3.2.17), encoded by NP_349013.1.
- 7,8-Dihydrofolate + H+ + NADPH <-> NADP+ + 5,6,7,8-Tetrahydrofolate in the cytosol. Dihydrofolate reductase (EC 1.5.1.3), encoded by NP_348123.1 or NP_349605.1.
- ATP + L-Cysteine + L-Glutamate -> ADP + Gamma-L-Glutamyl-L-cysteine + H+ + Phosphate in the cytosol. Gamma-glutamylcysteine synthetase (EC 6.3.2.2), encoded by NP_348166.1.
- ATP + Gamma-L-Glutamyl-L-cysteine + Glycine -> ADP + Reduced glutathione + H+ + Phosphate in the cytosol. Glutathione synthetase (EC 6.3.2.3), no gene assigned.
- Oxidized glutathione + H+ + NADPH <-> 2 Reduced glutathione + NADP+ in the cytosol. Glutathione oxidoreductase (EC 1.8.1.7), no gene assigned.
- ATP + L-Glutamate + TRNA (Glu) -> AMP + L-Glutamyl-tRNA(Glu) + Diphosphate in the cytosol. Glutamyl-tRNA synthetase (EC 6.1.1.24), encoded by NP_347626.1.
- L-Glutamyl-tRNA(Glu) + H+ + NADPH -> L-Glutamate 1-semialdehyde + NADP+ + TRNA (Glu) in the cytosol. Glutamyl-tRNA reductase (EC 1.2.1.70), encoded by NP_346740.1.
- L-Glutamate 1-semialdehyde <-> 5-Amino-4-oxopentanoate in the cytosol. Glutamate-1-semialdehyde aminotransferase (EC 5.4.3.8), encoded by NP_346744.1.
- 2 5-Amino-4-oxopentanoate -> H+ + 2 H2O + Porphobilinogen in the cytosol. Porphobilinogen synthase (EC 4.2.1.24), encoded by NP_346745.1.
- H2O + 4 Porphobilinogen -> Hydroxymethylbilane + 4 Ammonium in the cytosol. Hydroxymethylbilane synthase (EC 4.3.1.8), encoded by NP_346742.1.
- Hydroxymethylbilane -> H2O + Uroporphyrinogen III in the cytosol. Uroporphyrinogen-III synthase (EC 4.2.1.75), encoded by NP_346743.1.
- 2 S-Adenosyl-L-methionine + Uroporphyrinogen III -> 2 S-Adenosyl-L-homocysteine + Dihydrosirohydrochlorin + H+ in the cytosol. Uroporphyrinogen methyltransferase (EC 2.1.1.107), encoded by NP_346743.1.
- Dihydrosirohydrochlorin + NAD+ -> H+ + NADH + Sirohydrochlorin in the cytosol. Sirohydrochlorin dehydrogenase (NAD) (EC 1.3.1.76), encoded by NP_346741.1.
- Fe2+ + Sirohydrochlorin -> 3 H+ + Siroheme in the cytosol. Sirohydrochlorin ferrochelatase (EC 4.99.1.4), encoded by NP_346741.1.
- 4 H+ + Uroporphyrinogen III -> 4 CO2 + Coproporphyrinogen III in the cytosol. Uroporphyrinogen decarboxylase (uroporphyrinogen III) (EC 4.1.1.37), no gene assigned.
- Coproporphyrinogen III + 2 H+ + O2 -> 2 CO2 + 2 H2O + Protoporphyrinogen IX in the cytosol. Coproporphyrinogen oxidase (O2 required) (EC 1.3.3.3), encoded by NP_348375.1 or NP_348888.1.
- 1.5 O2 + Protoporphyrinogen IX -> 3 H2O + Protoporphyrin in the cytosol. Protoporphyrinogen oxidase (aerobic) (EC 1.3.3.4), encoded by NP_349488.1.
- Fe2+ + Protoporphyrin -> 2 H+ + Protoheme in the cytosol. Ferrochelatase (EC 4.99.1.1), no gene assigned.
- 5-amino-1-(5-phospho-D-ribosyl)imidazole + H2O + NAD+ -> 4-Amino-2-methyl-5-phosphomethylpyrimidine + 2 Formate + 3 H+ + NADH in the cytosol. 4-amino-2-methyl-5-phosphomethylpyrimidine synthetase, encoded by NP_349615.1.
- 4-Amino-2-methyl-5-phosphomethylpyrimidine + ATP -> 2-Methyl-4-amino-5-hydroxymethylpyrimidine diphosphate + ADP in the cytosol. Phosphomethylpyrimidine kinase (EC 2.7.4.7), encoded by NP_349695.1.
- 2-Methyl-4-amino-5-hydroxymethylpyrimidine diphosphate + H2O -> 4-Amino-2-methyl-5-phosphomethylpyrimidine + H+ + Phosphate in the cytosol. 2-Methyl-4-amino-5-hydroxymethylpyrimidine diphosphatase, encoded by NP_347266.1 or NP_349543.1.
- L-Aspartate + H+ -> Beta-Alanine + CO2 in the cytosol. Aspartate 1-decarboxylase (EC 4.1.1.15), encoded by NP_349518.1.
- Beta-Alanine + ATP + (R)-Pantoate -> AMP + H+ + (R)-Pantothenate + Diphosphate in the cytosol. Pantothenate synthase (EC 6.3.2.1), encoded by NP_349517.1.
- ATP + (R)-Pantothenate -> D-4'-Phosphopantothenate + ADP + H+ in the cytosol. Pantothenate kinase (EC 2.7.1.33), encoded by NP_349796.1.
- D-4'-Phosphopantothenate + CTP + L-Cysteine -> N-((R)-4-Phosphopantothenoyl)-L-cysteine + CMP + H+ + Diphosphate in the cytosol. Phosphopantothenate-cysteine ligase (EC 6.3.2.5), encoded by NP_348346.1.
- N-((R)-4-Phosphopantothenoyl)-L-cysteine + H+ -> CO2 + Pantetheine 4'-phosphate in the cytosol. Phosphopantothenoylcysteine decarboxylase (EC 4.1.1.36), encoded by NP_348346.1.
- ATP + H+ + Pantetheine 4'-phosphate -> Dephospho-CoA + Diphosphate in the cytosol. Pantetheine-phosphate adenylyltransferase (EC 2.7.7.3), encoded by NP_348364.1.
- ATP + Dephospho-CoA -> ADP + CoA + H+ in the cytosol. Dephospho-CoA kinase (EC 2.7.1.24), encoded by NP_347733.1.
- L-Aspartate + Fumarate -> H+ + Iminoaspartate + Succinate in the cytosol. L-aspartate oxidase (EC 1.5.99), no gene assigned.
- Dihydroxyacetone phosphate + Iminoaspartate -> 2 H2O + Phosphate + Quinolinate in the cytosol. Quinolinate synthase (EC 2.5.1.72), encoded by NP_347661.1.
- 2 H+ + 5-Phospho-alpha-D-ribose 1-diphosphate + Quinolinate -> CO2 + Nicotinate D-ribonucleotide + Diphosphate in the cytosol. Nicotinate-nucleotide diphosphorylase (carboxylating) (EC 2.4.2.19), encoded by NP_347659.1.
- Dethiobiotin + 2 Sulfur <-> Biotin + Hydrogen sulfide in the cytosol. Biotin synthase (EC 2.8.1.6), encoded by NP_348258.1.
- D-Ribulose 5-phosphate -> 3,4-dihydroxy-2-butanone 4-phosphate + Formate + H+ in the cytosol. 3,4-Dihydroxy-2-butanone-4-phosphate synthase (EC 4.1.99.12), encoded by NP_347230.1.
- 4-(1-D-Ribitylamino)-5-aminouracil + 3,4-dihydroxy-2-butanone 4-phosphate -> 6,7-Dimethyl-8-(1-D-ribityl)lumazine + 2 H2O + Phosphate in the cytosol. Riboflavin synthase (EC 2.5.1.78), encoded by NP_347231.1.
- 2 6,7-Dimethyl-8-(1-D-ribityl)lumazine -> 4-(1-D-Ribitylamino)-5-aminouracil + Riboflavin in the cytosol. Riboflavin synthase (EC 2.5.1.9), no gene assigned.
- ATP + Riboflavin -> ADP + FMN + H+ in the cytosol. Riboflavin kinase (EC 2.7.1.26), encoded by NP_346797.1 or NP_348431.1.
- ATP + FMN + H+ -> FAD + Diphosphate in the cytosol. FMN adenylyltransferase (EC 2.7.7.2), encoded by NP_348431.1.
- FMN + H+ + NADH -> Reduced FMN + NAD+ in the cytosol. FMN reductase (EC 1.5.1.42), encoded by NP_347680.1.
- H+ + O-Succinylbenzoyl-CoA -> 1,4-dihydroxy-2-napthoyl-CoA + H2O in the cytosol. 1,4-dihydroxy-2-napthoyl-CoA synthase, no gene assigned.
- 1,4-dihydroxy-2-napthoyl-CoA + H2O -> CoA + 1,4-Dihydroxy-2-naphthoate + H+ in the cytosol. 1,4-dihydroxy-2-napthoyl-CoA thioesterase, encoded by NP_346912.1.
- GTP + H2O -> 2-Amino-4-hydroxy-6-(erythro-1,2,3-trihydroxypropyl)dihydropteridine triphosphate + Formate + H+ in the cytosol. GTP cyclohydrolase I (EC 3.5.4.16), encoded by NP_350209.1.
- 2-Amino-4-hydroxy-6-(erythro-1,2,3-trihydroxypropyl)dihydropteridine triphosphate + H2O -> Dihydroneopterin monophosphate + H+ + Diphosphate in the cytosol. Dihydroneopterin triphosphate pyrophosphatase (EC 3.6.1.67), encoded by NP_346729.1 or NP_349294.1.
- Dihydroneopterin monophosphate + H2O -> Dihydroneopterin + Phosphate in the cytosol. Dihydroneopterin monophosphate dephosphorylase (EC 3.6.1.-), encoded by NP_349294.1.
- GTP + 3 H2O -> 2,5-Diamino-6-(ribosylamino)-4-(3H)-pyrimidinone 5'-phosphate + Formate + 2 H+ + Diphosphate in the cytosol. GTP cyclohydrolase II (25drapp) (EC 3.5.4.25), encoded by NP_347230.1.
- 2,5-Diamino-6-(ribosylamino)-4-(3H)-pyrimidinone 5'-phosphate + H+ + H2O -> 5-Amino-6-(5'-phosphoribosylamino)uracil + Ammonium in the cytosol. Diaminohydroxyphosphoribosylaminopryrimidine deaminase (25drapp) (EC 3.5.4.26), no gene assigned.
- 5-Amino-6-(5'-phosphoribosylamino)uracil + H+ + NADPH -> 5-Amino-6-(5'-phosphoribitylamino)uracil + NADP+ in the cytosol. 5-amino-6-(5-phosphoribosylamino)uracil reductase (EC 1.1.1.193), encoded by NP_347228.1.
- 5-Amino-6-(5'-phosphoribitylamino)uracil + H2O -> 4-(1-D-Ribitylamino)-5-aminouracil + Phosphate in the cytosol. Pyrimidine phosphatase (EC 3.1.3.-), no gene assigned.
- ATP + GTP -> AMP + Guanosine 3'-diphosphate 5'-triphosphate + H+ in the cytosol. GTP diphosphokinase (EC 2.7.6.5), encoded by NP_347279.1 or NP_348891.1.
- Guanosine 3'-diphosphate 5'-triphosphate + H2O -> GTP + Diphosphate in the cytosol. Guanosine 3'-diphosphate 5'-triphosphate 3'-diphosphatase (EC 3.1.7.2), no gene assigned.
- 4-Methyl-5-(2-hydroxyethyl)-thiazole + ATP -> 4-Methyl-5-(2-phosphoethyl)-thiazole + ADP + H+ in the cytosol. Hydroxyethylthiazole kinase (EC 2.7.1.50), encoded by NP_349696.1.
- 4-Amino-5-hydroxymethyl-2-methylpyrimidine + ATP -> 4-Amino-2-methyl-5-phosphomethylpyrimidine + ADP + H+ in the cytosol. Hydroxymethylpyrimidine kinase (ATP) (EC 2.7.1.49), encoded by NP_348249.1 or NP_349695.1.
- H+ + Octanoyl-ACP (n-C8:0ACP) -> Acyl carrier protein + Octanoate (protein bound) in the cytosol. Lipoyl(octanoyl) transferase, no gene assigned.
- [4Fe-4S] iron-sulfur cluster + 2 S-Adenosyl-L-methionine + H+ + NAD+ + Octanoate (protein bound) -> [2Fe-2S] iron-sulfur cluster + 2 5'-Deoxyadenosine + 2 Fe2+ + Lipoate (protein bound) + 2 L-Methionine + NADH in the cytosol. Lipoate synthase, no gene assigned.
- [2Fe-2S] iron-sulfur cluster + S-Adenosyl-L-methionine + Dethiobiotin -> [2Fe-1S] desulfurated iron-sulfur cluster + Biotin + 5'-Deoxyadenosine + H+ + L-Methionine in the cytosol. Biotin synthase, encoded by NP_346852.1.
- [2Fe-1S] desulfurated iron-sulfur cluster + IscS with bound sulfur + IscU scaffold protein -> 4 H+ + IscS sulfur acceptor protein + IscU with bound [2Fe-2S] cluster in the cytosol. ISC [2Fe-2S] regeneration, encoded by NP_348851.1 and NP_349886.1.
- L-Cysteine + IscS sulfur acceptor protein -> L-Alanine + IscS with bound sulfur in the cytosol. ISC Cysteine desulfuration, encoded by NP_348851.1.
- FADH2 + 2 Fe2+ + 2 IscS with bound sulfur + IscU with bound [2Fe-2S] cluster -> FAD + 6 H+ + 2 IscS sulfur acceptor protein + IscU with two bound [2Fe-2S] clusters in the cytosol. ISC [2Fe-2S] Synthesis II, encoded by NP_348851.1 and NP_349886.1.
- FADH2 + 2 H+ + IscU with two bound [2Fe-2S] clusters -> FAD + IscU with bound [4Fe-4S] cluster in the cytosol. ISC [4Fe-4S] Reduction, encoded by NP_349886.1 or (NP_348851.1 and NP_349886.1).
- 4 H+ + IscU with bound [4Fe-4S] cluster -> [4Fe-4S] iron-sulfur cluster + IscU scaffold protein in the cytosol. ISC [4Fe-4S] Transfer, encoded by NP_348851.1 and NP_349886.1.
- 2 [4Fe-4S] iron-sulfur cluster + 2 H+ + Hydrogen peroxide -> 2 [3Fe-4S] damaged iron-sulfur cluster + 2 Fe3+ + 2 H2O in the cytosol. Iron-sulfur cluster damage (peroxide, spontaneous), spontaneous (no gene).
- [3Fe-4S] damaged iron-sulfur cluster + Fe2+ -> [4Fe-4S] iron-sulfur cluster in the cytosol. Iron-sulfur cluster repair, encoded by NP_346717.1.
- 4 H+ + IscU with bound [2Fe-2S] cluster -> [2Fe-2S] iron-sulfur cluster + IscU scaffold protein in the cytosol. ISC [2Fe-2S] Transfer, encoded by NP_348851.1 and NP_349886.1.
- 5'-Deoxyadenosine + H2O -> 5'-deoxyribose + Adenine in the cytosol. 5'-deoxyadenosine nuclosidase, no gene assigned.
- 3-Methyl-2-oxobutanoate + H2O + 5,10-Methylenetetrahydrofolate -> 2-Dehydropantoate + 5,6,7,8-Tetrahydrofolate in the cytosol. 3-methyl-2-oxobutanoate hydroxymethyltransferase (EC 2.1.2.11), encoded by NP_349516.1.
- 2-Dehydropantoate + H+ + NADPH -> NADP+ + (R)-Pantoate in the cytosol. 2-dehydropantoate 2-reductase (EC 1.1.1.169), encoded by NP_348232.1 or NP_349539.1.
- H2O + NAD+ -> AMP + 2 H+ + NMN in the cytosol. NAD diphosphatase (EC 3.6.1.9), encoded by NP_349280.1 or NP_349986.1.
- ATP + NAD+ -> ADP + H+ + NADP+ in the cytosol. NAD kinase (EC 2.7.1.23), encoded by NP_348694.1.
- ATP + Deamino-NAD+ + Ammonium -> AMP + H+ + NAD+ + Diphosphate in the cytosol. NAD synthase (nh3) (EC 6.3.1.5), encoded by NP_347686.1 or NP_348291.1.
- H2O + Nicotinamide -> Nicotinate + Ammonium in the cytosol. Nicotinamidase (EC 3.5.1.19), encoded by NP_149194.1 or NP_350053.1.
- 4-Phospho-D-erythronate + NAD+ <-> H+ + NADH + 2-Oxo-3-hydroxy-4-phosphobutanoate in the cytosol. Erythronate 4-phosphate (4per) dehydrogenase (EC 1.1.1.290), encoded by NP_346734.1.
- Chorismate -> 4-Hydroxybenzoate + Pyruvate in the cytosol. Chorismate pyruvate lyase (EC 4.1.3.40), no gene assigned.
- 4-Hydroxy-L-threonine + ATP -> ADP + H+ + O-Phospho-4-hydroxy-L-threonine in the cytosol. 4-Hydroxy-L-threonine kinase (EC 2.7.1), no gene assigned.
- H2O + O-Phospho-4-hydroxy-L-threonine -> 4-Hydroxy-L-threonine + Phosphate in the cytosol. 4-Hydroxy-L-threonine synthase (EC 4.2.3.1), encoded by NP_347635.1.
- D-Alanine + Pyridoxal 5'-phosphate -> Pyridoxamine 5'-phosphate + Pyruvate in the cytosol. D-alanine transaminase, no gene assigned.
- H2O + Pyridoxamine 5'-phosphate -> Phosphate + Pyridoxamine in the cytosol. Hypothetical enyme (EC 3.1.3.74), no gene assigned.
- ATP + Pyridoxamine -> ADP + H+ + Pyridoxamine 5'-phosphate in the cytosol. Pyridoxamine kinase (EC 2.7.1.35), encoded by NP_348249.1.
- H2O + O2 + Pyridoxamine 5'-phosphate -> Hydrogen peroxide + Ammonium + Pyridoxal 5'-phosphate in the cytosol. Pyridoxamine 5'-phosphate oxidase (EC 1.4.3.5), encoded by NP_347130.1.
- H2O + Pyridoxal 5'-phosphate -> Phosphate + Pyridoxal in the cytosol. Pyridoxal 5-phosphate phosphatase (EC 3.1.3.74), encoded by NP_347266.1 or NP_347335.1 or NP_349543.1 or NP_349635.1.
- ATP + Pyridoxal -> ADP + H+ + Pyridoxal 5'-phosphate in the cytosol. Pyridoxal kinase (EC 2.7.1.35), encoded by NP_348249.1.
- O2 + Pyridoxine 5'-phosphate -> Hydrogen peroxide + Pyridoxal 5'-phosphate in the cytosol. Pyridoxine 5'-phosphate oxidase (EC 1.4.3.5), encoded by NP_347130.1.
- H2O + Pyridoxine 5'-phosphate -> Phosphate + Pyridoxine in the cytosol. Pyridoxine 5-phosphate phosphatase (EC 3.1.3.74), encoded by NP_347335.1.
- ATP + Pyridoxine -> ADP + H+ + Pyridoxine 5'-phosphate in the cytosol. Pyridoxine kinase (EC 2.7.1.35), encoded by NP_348249.1.